# Fatty acid metabolism - Micrococcus terreus
KEGG pathway mteu01212
Organism: Micrococcus terreus (Prokaryotes > Bacteria > Actinomycetota > Micrococcus)
Genes are placed on KEGG's reference pathway by orthology. The organism may not use every step.
Class: Pathway map

## Fatty acid biosynthesis, initiation (module M00082, partly present)
(1) Acetyl-CoA => Malonyl-CoA. ATP + Acetyl-CoA + HCO3- <=> ADP + Orthophosphate + Malonyl-CoA (R00742, EC 6.4.1.2). Catalysed by acetyl-CoA/propionyl-CoA/long-chain acyl-CoA carboxylase, biotin carboxylase, biotin carboxyl carrier protein: R3I42_00745, R3I42_01290.
(2) Malonyl-CoA => Malonyl-[acyl-carrier protein]. Malonyl-CoA + Acyl-carrier protein <=> CoA + Malonyl-[acyl-carrier protein] (R01626, EC 2.3.1.39). Catalysed by [acyl-carrier-protein] S-malonyltransferase: R3I42_02495.
(3) From the substrate of step 1: Acetyl-CoA => Acetyl-[acyl-carrier protein]. Reaction R01624. No gene is listed for this step.
(4) Acetyl-[acyl-carrier protein] + Malonyl-[acyl-carrier protein] => Acetoacetyl-[acp]. Acetyl-[acyl-carrier protein] + Malonyl-[acyl-carrier protein] <=> Acetoacetyl-[acp] + CO2 + Acyl-carrier protein (R04355, EC 2.3.1.179). Catalysed by 3-oxoacyl-[acyl-carrier-protein] synthase II: fabF (R3I42_02480).
- Alternative to steps 3-4: Acetyl-CoA + Malonyl-[acyl-carrier protein] => Acetoacetyl-[acp]. Acetyl-CoA + Malonyl-[acyl-carrier protein] <=> Acetoacetyl-[acp] + CoA + CO2 (R10707, EC 2.3.1.180). Catalysed by 3-oxoacyl-[acyl-carrier-protein] synthase III: R3I42_02490.

## Further reactions
- Acetoacetyl-[acp] => (3R)-3-Hydroxybutanoyl-[acyl-carrier protein]. (3R)-3-Hydroxybutanoyl-[acyl-carrier protein] + NADP+ <=> Acetoacetyl-[acp] + NADPH + H+ (R04533, EC 1.1.1.100). Catalysed by 3-oxoacyl-[acyl-carrier protein] reductase: R3I42_03790, R3I42_03880, R3I42_09990, fabG (R3I42_13315).
- Butyryl-[acp] + Malonyl-[acyl-carrier protein] => 3-Oxohexanoyl-[acp]. Butyryl-[acp] + Malonyl-[acyl-carrier protein] <=> 3-Oxohexanoyl-[acp] + CO2 + Acyl-carrier protein (R04952, EC 2.3.1.179). Catalysed by 3-oxoacyl-[acyl-carrier-protein] synthase II: fabF.
- 3-Oxohexanoyl-[acp] => (3R)-3-Hydroxyhexanoyl-[acyl-carrier protein]. (3R)-3-Hydroxyhexanoyl-[acyl-carrier protein] + NADP+ <=> 3-Oxohexanoyl-[acp] + NADPH + H+ (R04953, EC 1.1.1.100). Catalysed by 3-oxoacyl-[acyl-carrier protein] reductase: R3I42_03790, R3I42_03880, R3I42_09990, fabG.
- Hexanoyl-[acp] + Malonyl-[acyl-carrier protein] => 3-Oxooctanoyl-[acp]. Hexanoyl-[acp] + Malonyl-[acyl-carrier protein] <=> 3-Oxooctanoyl-[acp] + CO2 + Acyl-carrier protein (R04957, EC 2.3.1.179). Catalysed by 3-oxoacyl-[acyl-carrier-protein] synthase II: fabF.
- 3-Oxooctanoyl-[acp] => (3R)-3-Hydroxyoctanoyl-[acyl-carrier protein]. (3R)-3-Hydroxyoctanoyl-[acyl-carrier protein] + NADP+ <=> 3-Oxooctanoyl-[acp] + NADPH + H+ (R04536, EC 1.1.1.100). Catalysed by 3-oxoacyl-[acyl-carrier protein] reductase: R3I42_03790, R3I42_03880, R3I42_09990, fabG.
- Octanoyl-[acp] + Malonyl-[acyl-carrier protein] => 3-Oxodecanoyl-[acp]. Octanoyl-[acp] + Malonyl-[acyl-carrier protein] <=> 3-Oxodecanoyl-[acp] + CO2 + Acyl-carrier protein (R04960, EC 2.3.1.179). Catalysed by 3-oxoacyl-[acyl-carrier-protein] synthase II: fabF.
- 3-Oxodecanoyl-[acp] => (3R)-3-Hydroxydecanoyl-[acyl-carrier protein]. (3R)-3-Hydroxydecanoyl-[acyl-carrier protein] + NADP+ <=> 3-Oxodecanoyl-[acp] + NADPH (R04534, EC 1.1.1.100). Catalysed by 3-oxoacyl-[acyl-carrier protein] reductase: R3I42_03790, R3I42_03880, R3I42_09990, fabG.
- Decanoyl-[acp] + Malonyl-[acyl-carrier protein] => 3-Oxododecanoyl-[acp]. Decanoyl-[acp] + Malonyl-[acyl-carrier protein] <=> 3-Oxododecanoyl-[acp] + CO2 + Acyl-carrier protein (R04963, EC 2.3.1.179). Catalysed by 3-oxoacyl-[acyl-carrier-protein] synthase II: fabF.
- 3-Oxododecanoyl-[acp] => (3R)-3-Hydroxydodecanoyl-[acyl-carrier protein]. (3R)-3-Hydroxydodecanoyl-[acyl-carrier protein] + NADP+ <=> 3-Oxododecanoyl-[acp] + NADPH + H+ (R04964, EC 1.1.1.100). Catalysed by 3-oxoacyl-[acyl-carrier protein] reductase: R3I42_03790, R3I42_03880, R3I42_09990, fabG.
- Dodecanoyl-[acyl-carrier protein] + Malonyl-[acyl-carrier protein] => 3-Oxotetradecanoyl-[acp]. Dodecanoyl-[acyl-carrier protein] + Malonyl-[acyl-carrier protein] <=> 3-Oxotetradecanoyl-[acp] + CO2 + Acyl-carrier protein (R04726, EC 2.3.1.179). Catalysed by 3-oxoacyl-[acyl-carrier-protein] synthase II: fabF.
- 3-Oxotetradecanoyl-[acp] => (3R)-3-Hydroxytetradecanoyl-[acyl-carrier protein]. (3R)-3-Hydroxytetradecanoyl-[acyl-carrier protein] + NADP+ <=> 3-Oxotetradecanoyl-[acp] + NADPH + H+ (R04566, EC 1.1.1.100). Catalysed by 3-oxoacyl-[acyl-carrier protein] reductase: R3I42_03790, R3I42_03880, R3I42_09990, fabG.
- Tetradecanoyl-[acp] + Malonyl-[acyl-carrier protein] => 3-Oxohexadecanoyl-[acp]. Tetradecanoyl-[acp] + Malonyl-[acyl-carrier protein] <=> 3-Oxohexadecanoyl-[acp] + CO2 + Acyl-carrier protein (R04968, EC 2.3.1.179). Catalysed by 3-oxoacyl-[acyl-carrier-protein] synthase II: fabF.
- 3-Oxohexadecanoyl-[acp] => (3R)-3-Hydroxypalmitoyl-[acyl-carrier protein]. (3R)-3-Hydroxypalmitoyl-[acyl-carrier protein] + NADP+ <=> 3-Oxohexadecanoyl-[acp] + NADPH + H+ (R04543, EC 1.1.1.100). Catalysed by 3-oxoacyl-[acyl-carrier protein] reductase: R3I42_03790, R3I42_03880, R3I42_09990, fabG.
- Palmitoyl-CoA => trans-Hexadec-2-enoyl-CoA. Palmitoyl-CoA + FAD <=> trans-Hexadec-2-enoyl-CoA + FADH2 (R01279, EC 1.3.3.6). Catalysed by acyl-CoA oxidase: R3I42_03865.
- trans-Hexadec-2-enoyl-CoA <=> (S)-3-Hydroxyhexadecanoyl-CoA. (S)-3-Hydroxyhexadecanoyl-CoA <=> trans-Hexadec-2-enoyl-CoA + H2O (R04738, EC 4.2.1.17). Catalysed by enoyl-CoA hydratase: R3I42_12945.
- Tetradecanoyl-CoA => trans-Tetradec-2-enoyl-CoA. Tetradecanoyl-CoA + FAD <=> trans-Tetradec-2-enoyl-CoA + FADH2 (R03990, EC 1.3.3.6). Catalysed by acyl-CoA oxidase: R3I42_03865.
- trans-Tetradec-2-enoyl-CoA <=> (S)-3-Hydroxytetradecanoyl-CoA. (S)-3-Hydroxytetradecanoyl-CoA <=> trans-Tetradec-2-enoyl-CoA + H2O (R04740, EC 4.2.1.17). Catalysed by enoyl-CoA hydratase: R3I42_12945.
- Lauroyl-CoA => 2-trans-Dodecenoyl-CoA. Lauroyl-CoA + FAD <=> 2-trans-Dodecenoyl-CoA + FADH2 (R03857, EC 1.3.3.6). Catalysed by acyl-CoA oxidase: R3I42_03865.
- 2-trans-Dodecenoyl-CoA <=> (S)-3-Hydroxydodecanoyl-CoA. (S)-3-Hydroxydodecanoyl-CoA <=> 2-trans-Dodecenoyl-CoA + H2O (R04170, EC 4.2.1.17). Catalysed by enoyl-CoA hydratase: R3I42_12945.
- Decanoyl-CoA => trans-Dec-2-enoyl-CoA. Decanoyl-CoA + FAD <=> trans-Dec-2-enoyl-CoA + FADH2 (R04754, EC 1.3.3.6). Catalysed by acyl-CoA oxidase: R3I42_03865.
- trans-Dec-2-enoyl-CoA <=> (S)-Hydroxydecanoyl-CoA. (S)-Hydroxydecanoyl-CoA <=> trans-Dec-2-enoyl-CoA + H2O (R04744, EC 4.2.1.17). Catalysed by enoyl-CoA hydratase: R3I42_12945.
- Octanoyl-CoA => trans-Oct-2-enoyl-CoA. Octanoyl-CoA + FAD <=> trans-Oct-2-enoyl-CoA + FADH2 (R03777, EC 1.3.3.6). Catalysed by acyl-CoA oxidase: R3I42_03865.
- trans-Oct-2-enoyl-CoA <=> (S)-3-Hydroxyoctanoyl-CoA. (S)-3-Hydroxyoctanoyl-CoA <=> trans-Oct-2-enoyl-CoA + H2O (R04746, EC 4.2.1.17). Catalysed by enoyl-CoA hydratase: R3I42_12945.
- Hexanoyl-CoA => trans-Hex-2-enoyl-CoA. Hexanoyl-CoA + FAD <=> trans-Hex-2-enoyl-CoA + FADH2 (R04751, EC 1.3.3.6). Catalysed by acyl-CoA oxidase: R3I42_03865.
- trans-Hex-2-enoyl-CoA <=> (S)-Hydroxyhexanoyl-CoA. (S)-Hydroxyhexanoyl-CoA <=> trans-Hex-2-enoyl-CoA + H2O (R04749, EC 4.2.1.17). Catalysed by enoyl-CoA hydratase: R3I42_12945.
- 3-Oxohexanoyl-CoA <=> Butanoyl-CoA + Acetyl-CoA. Acetyl-CoA + Butanoyl-CoA <=> CoA + 3-Oxohexanoyl-CoA (R01177, EC 2.3.1.9). Catalysed by acetyl-CoA C-acetyltransferase: R3I42_01710, R3I42_03875, R3I42_05265, R3I42_13320.
- Butanoyl-CoA <=> Crotonoyl-CoA. Butanoyl-CoA + FAD <=> FADH2 + Crotonoyl-CoA (R01175, EC 1.3.3.6). Catalysed by acyl-CoA oxidase: R3I42_03865.
- Crotonoyl-CoA <=> (S)-3-Hydroxybutanoyl-CoA. (S)-3-Hydroxybutanoyl-CoA <=> Crotonoyl-CoA + H2O (R03026, EC 4.2.1.17). Catalysed by enoyl-CoA hydratase: R3I42_12945.
- Acetoacetyl-CoA <=> Acetyl-CoA. 2 Acetyl-CoA <=> CoA + Acetoacetyl-CoA (R00238, EC 2.3.1.9). Catalysed by acetyl-CoA C-acetyltransferase: R3I42_01710, R3I42_03875, R3I42_05265, R3I42_13320.
- (6Z,9Z,12Z,15Z,18Z,21Z)-Tetracosahexaenoyl-CoA => (2E,6Z,9Z,12Z,15Z,18Z,21Z)-Tetracosaheptaenoyl-CoA. (6Z,9Z,12Z,15Z,18Z,21Z)-Tetracosahexaenoyl-CoA + Oxygen <=> (2E,6Z,9Z,12Z,15Z,18Z,21Z)-Tetracosaheptaenoyl-CoA + Hydrogen peroxide (R07934, EC 1.3.3.6). Catalysed by acyl-CoA oxidase: R3I42_03865.
- (6Z,9Z,12Z,15Z,18Z)-Tetracosapentaenoyl-CoA => (2E,6Z,9Z,12Z,15Z,18Z)-Tetracosahexaenoyl-CoA. (6Z,9Z,12Z,15Z,18Z)-Tetracosapentaenoyl-CoA + Oxygen <=> (2E,6Z,9Z,12Z,15Z,18Z)-Tetracosahexaenoyl-CoA + Hydrogen peroxide (R07950, EC 1.3.3.6). Catalysed by acyl-CoA oxidase: R3I42_03865.
- Hexadecanoic acid => Palmitoyl-CoA. ATP + Hexadecanoic acid + CoA <=> AMP + Palmitoyl-CoA + Diphosphate (R01280, EC 6.2.1.3). Catalysed by long-chain-fatty-acid---CoA ligase: R3I42_00460, R3I42_05205, R3I42_12550, R3I42_13305.
- Hexadecanoyl-[acp] => 3-Oxostearoyl-[acp]. Hexadecanoyl-[acp] + Malonyl-[acyl-carrier protein] <=> 3-Oxostearoyl-[acp] + Acyl-carrier protein + CO2 (R07762, EC 2.3.1.179). Catalysed by 3-oxoacyl-[acyl-carrier-protein] synthase II: fabF.
- 3-Oxostearoyl-[acp] => (3R)-3-Hydroxyoctadecanoyl-[acyl-carrier protein]. 3-Oxostearoyl-[acp] + NADPH + H+ <=> (3R)-3-Hydroxyoctadecanoyl-[acyl-carrier protein] + NADP+ (R07763, EC 1.1.1.100). Catalysed by 3-oxoacyl-[acyl-carrier protein] reductase: R3I42_03790, R3I42_03880, R3I42_09990, fabG.
- Links Stearoyl-CoA and Oleoyl-CoA. Stearoyl-CoA + NADPH + H+ + Oxygen <=> Oleoyl-CoA + NADP+ + 2 H2O (R12048, EC 1.14.19.-). Catalysed by NADPH-dependent stearoyl-CoA 9-desaturase: R3I42_06930; stearoyl-CoA 9-desaturase NADPH oxidoreductase: R3I42_06935.

## Modules complete in this genome
- beta-Oxidation, acyl-CoA synthesis (M00086)
